acyl-[acyl-carrier protein] thioesterase pathway in an organism or community that the file does not name
Subsystem of MJR8396C (wtscott31/megasphaera-mjr8396c-gem), a genome-scale metabolic model of an organism or community that the file does not name. It holds 6 reactions and 3 genes.

- H2O + Dodecanoyl-ACP -> H+ + ACP + ddca in the cytosol. Dodecanoyl-[acyl-carrier-protein] hydrolase (EC 3.1.2.21), encoded by KQ958161_1_85 or KQ958206_1_32 or KQ958209_1_20.
- H2O + Decanoyl-ACP -> H+ + ACP + Decanoate in the cytosol. fatty-acyl-ACP hydrolase (EC 3.1.2.14), no gene assigned.
- H2O + Myristoyl-ACP -> H+ + ACP + Myristic acid in the cytosol. fatty-acyl-ACP hydrolase (EC 3.1.2.14), no gene assigned.
- H2O + Octanoyl-ACP -> H+ + ACP + octanoate in the cytosol. fatty-acyl-ACP hydrolase (EC 3.1.2.14), no gene assigned.
- H2O + Octadecanoyl-ACP -> H+ + ACP + ocdca in the cytosol. fatty-acyl-ACP hydrolase (EC 3.1.2.14), no gene assigned.
- H2O + Stearoyl-[acyl-carrier protein] -> H+ + ACP + ocdca in the cytosol. RXN-9548 (EC 3.1.2.14), no gene assigned.

Genes: KQ958161_1_85, KQ958206_1_32, KQ958209_1_20